Cardiolipin Biosynthesis CL(i-16:0/i-16:0/i-21:0/a-25:0) (PW546712)

Organism: Mus musculus
Category: Metabolic
Propagated by homology from PW467881

Summary:
Cardiolipin (CL) is an important component of the inner mitochondrial membrane where it constitutes about 20% of the total lipid composition. It is essential for the optimal function of numerous enzymes that are involved in mitochondrial energy metabolism (Wikipedia). Cardiolipin biosynthesis occurs mainly in the mitochondria, but there also exists an alternative synthesis route for CDP-diacylglycerol that takes place in the endoplasmic reticulum. This second route may supplement this pathway. All membrane-localized enzymes are coloured dark green in the image. First, dihydroxyacetone phosphate (or glycerone phosphate) from glycolysis is used by the cytosolic enzyme glycerol-3-phosphate dehydrogenase [NAD(+)] to synthesize sn-glycerol 3-phosphate. Second, the mitochondrial outer membrane enzyme glycerol-3-phosphate acyltransferase esterifies an acyl-group to the sn-1 position of sn-glycerol 3-phosphate to form 1-acyl-sn-glycerol 3-phosphate (lysophosphatidic acid or LPA). Third, the enzyme 1-acyl-sn-glycerol-3-phosphate acyltransferase converts LPA into phosphatidic acid (PA or 1,2-diacyl-sn-glycerol 3-phosphate) by esterifying an acyl-group to the sn-2 position of the glycerol backbone. PA is then transferred to the inner mitochondrial membrane to continue cardiolipin synthesis. Fourth, magnesium-dependent phosphatidate cytidylyltransferase catalyzes the conversion of PA into CDP-diacylglycerol. Fifth, CDP-diacylglycerol--glycerol-3-phosphate 3-phosphatidyltransferase synthesizes phosphatidylglycerophosphate (PGP). Sixth, phosphatidylglycerophosphatase and protein-tyrosine phosphatase dephosphorylates PGP to form phosphatidylglycerol (PG). Last, cardiolipin synthase catalyzes the synthesis of cardiolipin by transferring a phosphatidyl group from a second CDP-diacylglycerol to PG. It requires a divalent metal cation cofactor.

Reactions among these elements:
1. Dihydroxyacetone phosphate + NADH => Glycerol 3-phosphate + NAD; catalyst: Glycerol-3-phosphate dehydrogenase [NAD(+)], cytoplasmic (Gpd1)

Proteins:
Glycerol-3-phosphate dehydrogenase [NAD(+)], cytoplasmic (Gpd1, P13707); Glycerol-3-phosphate dehydrogenase [NAD(+)], cytoplasmic (Gpd1, Q5DTS5); 1-Acyl-sn-glycerol-3-phosphate acyltransferase epsilon (Agpat5, Q9D1E8); 1-acyl-sn-glycerol-3-phosphate acyltransferase epsilon (Agpat5, Q8CGN6); Phosphatidate cytidylyltransferase 2 (Cds2, Q99L43); Phosphatidate cytidylyltransferase 2 (Cds2, Q6NSU1); CDP-diacylglycerol--glycerol-3-phosphate 3-phosphatidyltransferase, mitochondrial (Pgs1, Q8BHF7); CDP-diacylglycerol--glycerol-3-phosphate 3-phosphatidyltransferase, mitochondrial (Pgs1, Q8R4R7); Phosphatidylglycerophosphatase and protein-tyrosine phosphatase 1 (Ptpmt1, Q66GT5); Phosphatidylglycerophosphatase and protein-tyrosine phosphatase 1 (Ptpmt1, Q9D622); Glycerol-3-phosphate acyltransferase; Cardiolipin synthase

Genes in the diagram:
Gpam, Crls1

Metabolites:
CDP-DG(i-16:0/i-16:0); CDP-DG(i-21:0/a-25:0); Coenzyme A; Cytidine monophosphate; Cytidine triphosphate; Dihydroxyacetone phosphate; Glycerol 3-phosphate; Hydrogen Ion; Isohexadecanoyl-CoA; NAD; NADH; PG(16:0/16:0); Phosphate; Pyrophosphate; Water